A KEGG organism pathway
Organism: Bacillus sp. SD-4 (Prokaryotes > Bacteria > Bacilli > Bacillus)
Derived from the reference map by orthology, which does not show that the pathway is active here.

[Reaction sequence 1 (genes listed for only part of it)]
1. L-Tryptophan => L-Formylkynurenine. L-Tryptophan + Oxygen <=> L-Formylkynurenine (R00678, EC 1.13.11.11). Catalysed by tryptophan 2,3-dioxygenase: kynA (LCG60_09060).
2. L-Formylkynurenine => L-Kynurenine. L-Formylkynurenine + H2O <=> Formate + L-Kynurenine (R01959, EC 3.5.1.9). Catalysed by arylformamidase: kynB (LCG60_09055).
3. L-Kynurenine => 3-Hydroxy-L-kynurenine. Reaction R01960. No gene is listed for this step.
4. 3-Hydroxy-L-kynurenine => 3-Hydroxyanthranilate. 3-Hydroxy-L-kynurenine + H2O <=> 3-Hydroxyanthranilate + L-Alanine (R02668, EC 3.7.1.3). Catalysed by kynureninase: kynU (LCG60_09050).
5. 3-Hydroxyanthranilate => 2-Amino-3-carboxymuconate semialdehyde. 3-Hydroxyanthranilate + Oxygen <=> 2-Amino-3-carboxymuconate semialdehyde (R02665, EC 1.13.11.6). Catalysed by 3-hydroxyanthranilate 3,4-dioxygenase: nbaC (LCG60_12290).
6. 2-Amino-3-carboxymuconate semialdehyde => 2-Aminomuconate semialdehyde. 2-Amino-3-carboxymuconate semialdehyde <=> 2-Aminomuconate semialdehyde + CO2 (R04323, EC 4.1.1.45). Catalysed by aminocarboxymuconate-semialdehyde decarboxylase: LCG60_12285.
7. 2-Aminomuconate semialdehyde => 2-Aminomuconate. 2-Aminomuconate semialdehyde + NAD+ + H2O <=> 2-Aminomuconate + H+ + NADH (R03889, EC 1.2.1.32). Catalysed by aminomuconate-semialdehyde/2-hydroxymuconate-6-semialdehyde dehydrogenase: LCG60_12275.

[Further reactions]
* Anthranilate => 3-Hydroxyanthranilate. Anthranilate + FADH2 + Oxygen <=> 3-Hydroxyanthranilate + FAD + H2O (R09517, EC 1.14.14.8). Catalysed by anthranilate 3-monooxygenase (FAD) / 4-hydroxyphenylacetate 3-monooxygenase: LCG60_12305.
* 3-Hydroxyanthranilate => Cinnavalininate. 2 3-Hydroxyanthranilate + 4 Oxygen <=> Cinnavalininate + 2 Superoxide + 2 Hydrogen peroxide + 2 H+ (R02670, EC 1.11.1.6). Catalysed by catalase: LCG60_07210, LCG60_07770, katB (LCG60_15525), LCG60_16930.
* Indole-3-acetaldehyde => Indole-3-acetate. Indole-3-acetaldehyde + NAD+ + H2O <=> Indole-3-acetate + NADH + H+ (R02678, EC 1.2.1.3). Catalysed by aldehyde dehydrogenase (NAD+): LCG60_08720, LCG60_14915, dhaS (LCG60_19900).
* L-Tryptophan => Indolepyruvate. L-Tryptophan + H2O + Oxygen <=> Indolepyruvate + Ammonia + Hydrogen peroxide (R00677, EC 1.4.3.2). Catalysed by L-amino-acid oxidase: LCG60_12540, LCG60_13015.
* (Indol-3-yl)acetamide => Indole-3-acetate. (Indol-3-yl)acetamide + H2O <=> Indole-3-acetate + Ammonia (R03096, EC 3.5.1.4). Catalysed by amidase: LCG60_09770, LCG60_12325, LCG60_13030.
* L-Formylkynurenine => Formylanthranilate. L-Formylkynurenine + H2O <=> Formylanthranilate + L-Alanine (R03936, EC 3.7.1.3). Catalysed by kynureninase: kynU.
* Formylanthranilate => Anthranilate. Formylanthranilate + H2O <=> Formate + Anthranilate (R00988, EC 3.5.1.9). Catalysed by arylformamidase: kynB.
* L-Kynurenine => Anthranilate. L-Kynurenine + H2O <=> Anthranilate + L-Alanine (R00987, EC 3.7.1.3). Catalysed by kynureninase: kynU.
* 2-Oxoadipate => Glutaryl-CoA. 2-Oxoadipate + CoA + NAD+ <=> Glutaryl-CoA + CO2 + NADH + H+ (R01933, EC 1.2.1.-). Catalysed by dihydrolipoyl dehydrogenase: lpdA (LCG60_00955), lpdA (LCG60_01920), lpdA (LCG60_08980); 2-oxoglutarate dehydrogenase E2 component (dihydrolipoamide succinyltransferase): odhB (LCG60_15040).
* Acetoacetyl-CoA => Acetyl-CoA. 2 Acetyl-CoA <=> CoA + Acetoacetyl-CoA (R00238, EC 2.3.1.9). Catalysed by acetyl-CoA C-acetyltransferase: LCG60_01230, LCG60_19550.
* 5-Hydroxy-N-formylkynurenine => 5-Hydroxykynurenine. 5-Hydroxy-N-formylkynurenine + H2O <=> 5-Hydroxykynurenine + Formate (R04911, EC 3.5.1.9). Catalysed by arylformamidase: kynB.
* 5-Hydroxyindoleacetaldehyde => 5-Hydroxyindoleacetate. 5-Hydroxyindoleacetaldehyde + NAD+ + H2O <=> 5-Hydroxyindoleacetate + H+ + NADH (R04903, EC 1.2.1.3). Catalysed by aldehyde dehydrogenase (NAD+): LCG60_08720, LCG60_14915, dhaS.
* Melatonin => 6-Hydroxymelatonin. Melatonin + [Reduced NADPH---hemoprotein reductase] + Oxygen <=> 6-Hydroxymelatonin + [Oxidized NADPH---hemoprotein reductase] + H2O (R03629, EC 1.14.14.1). Catalysed by cytochrome P450 / NADPH-cytochrome P450 reductase: cypD (LCG60_06895).

Name of this pathway: Tryptophan metabolism - Bacillus sp. SD-4
KEGG pathway basd00380
Class: Metabolism > Amino acid metabolism
